Folate biosynthesis in Listeria monocytogenes Finland 1998
Subsystem of Path2Models BMID000000142673, a genome-scale metabolic model of Listeria monocytogenes Finland 1998. It holds 21 reactions and 11 genes.
The model assigns no subsystems; reactions are grouped by the KEGG pathway of their KEGG reaction, so a group may be only a fragment of its pathway. Arrows are two-way because the pipeline did not curate directions.

- H(+) + NADH(2-) + folate <-> dihydrofolate(2-) + NAD(+) in the intracellular. dihydrofolate:NAD+ oxidoreductase (EC 1.5.1.3), encoded by LMLG_2244.
- H(+) + NADH(2-) + dihydrofolate(2-) <-> (6S)-5,6,7,8-tetrahydrofolate + NAD(+) in the intracellular. 5,6,7,8-tetrahydrofolate:NAD+ oxidoreductase (EC 1.5.1.3), encoded by LMLG_2244.
- 2 H(+) + 2 NADH(2-) + folate <-> (6S)-5,6,7,8-tetrahydrofolate + 2 NAD(+) in the intracellular. 5,6,7,8-tetrahydrofolate:NAD+ oxidoreductase (EC 1.5.1.3), encoded by LMLG_2244.
- H(+) + dihydrofolate(2-) + NADPH <-> NADP(+) + (6S)-5,6,7,8-tetrahydrofolate in the intracellular. 5,6,7,8-tetrahydrofolate:NADP+ oxidoreductase (EC 1.5.1.3), encoded by LMLG_2244.
- H(+) + NADPH + folate <-> dihydrofolate(2-) + NADP(+) in the intracellular. dihydrofolate:NADP+ oxidoreductase (EC 1.5.1.3), encoded by LMLG_2244.
- H(+) + dihydrofolate(2-) + ADP + phosphate <-> ATP + L-glutamate + 7,8-dihydropteroate in the intracellular. 7,8-dihydropteroate:L-glutamate ligase (ADP-forming) (EC 6.3.2.12, 6.3.2.17), encoded by LMLG_1779.
- 2-Amino-4-hydroxy-6-hydroxymethyl-7,8-dihydropteridine diphosphate + 4-aminobenzoate <-> diphosphate(3-) + 7,8-dihydropteroate in the intracellular. 2-amino-4-hydroxy-6-hydroxymethyl-7,8-dihydropteridine-diphosphate:4-aminobenzoate 2-amino-4-hydroxydihydropteridine-6-methenyltransferase (EC 2.5.1.15), encoded by LMLG_2913.
- H2O + 7,8-dihydropteroate <-> 4-aminobenzoate + 2-amino-6-(hydroxymethyl)-7,8-dihydropteridin-4-ol in the intracellular. 2-amino-4-hydroxy-6-hydroxymethyl-7,8-dihydropteridine:4-aminobenzoate 2-amino-4-hydroxydihydropteridine-6-methenyltransferase (EC 2.5.1.15), encoded by LMLG_2913.
- H(+) + 2-Amino-4-hydroxy-6-hydroxymethyl-7,8-dihydropteridine diphosphate + AMP <-> ATP + 2-amino-6-(hydroxymethyl)-7,8-dihydropteridin-4-ol in the intracellular. ATP:2-amino-4-hydroxy-6-hydroxymethyl-7,8-dihydropteridine 6'-pyrophosphotransferase (EC 2.7.6.3), encoded by LMLG_2916.
- 7,8-dihydroneopterin <-> glycolaldehyde + 2-amino-6-(hydroxymethyl)-7,8-dihydropteridin-4-ol in the intracellular. 2-amino-4-hydroxy-6-(D-erythro-1,2,3-trihydroxypropyl)-7,8-dihydropteridine glycolaldehyde-lyase (EC 4.1.2.25), encoded by LMLG_2933.
- H(+) + pyruvate + 4-aminobenzoate <-> 4-amino-4-deoxychorismate(1-) in the intracellular. 4-amino-4-deoxychorismate pyruvate-lyase (EC 4.1.3.38), encoded by LMLG_0275.
- chorismate(2-) + L-glutamine zwitterion <-> 4-amino-4-deoxychorismate(1-) + L-glutamate in the intracellular. chorismate:L-glutamine aminotransferase (EC 2.6.1.85), encoded by LMLG_0275.
- Tetrahydrofolyl-[Glu](n) + ATP + L-glutamate <-> Tetrahydrofolyl-[Glu](n) + ADP + phosphate in the intracellular. Tetrahydrofolyl-[Glu](n):L-glutamate gamma-ligase (ADP-forming) (EC 6.3.2.17), encoded by LMLG_1779.
- ATP + (6S)-5,6,7,8-tetrahydrofolate + L-glutamate <-> a tetrahydrofolate-glutamate + ADP + phosphate in the intracellular. Tetrahydrofolate:L-glutamate gamma-ligase (ADP-forming) (EC 6.3.2.17), encoded by LMLG_1779.
- H2O + GTP <-> diphosphate(3-) + cyclic pyranopterin monophosphate hydrate in the intracellular. GTP 8,9-lyase (cyclic pyranopterin monophosphate-forming) (EC 4.1.99.18), encoded by LMLG_2342 or LMLG_2343.
- cyclic pyranopterin monophosphate hydrate + 2 a sulfur acceptor <-> Molybdopterin in the intracellular. R09395, encoded by LMLG_2344 or LMLG_2345.
- 2 H(+) + 2 NADPH + folate <-> 2 NADP(+) + (6S)-5,6,7,8-tetrahydrofolate in the intracellular. 5,6,7,8-tetrahydrofolate:NADP+ oxidoreductase (EC 1.5.1.3), encoded by LMLG_2244.
- H(+) + H2O + 7,8-dihydroneopterin 3'-triphosphate(4-) <-> 2,5-Diamino-6-(5'-triphosphoryl-3',4'-trihydroxy-2'-oxopentyl)- amino-4-oxopyrimidine in the intracellular. 2-Amino-4-hydroxy-6-(erythro-1,2,3-trihydroxypropyl) dihydropteridine triphosphate hydrolase (EC 3.5.4.16), encoded by LMLG_0500.
- H(+) + triaminopyrimidine triphosphate <-> 2,5-Diamino-6-(5'-triphosphoryl-3',4'-trihydroxy-2'-oxopentyl)- amino-4-oxopyrimidine in the intracellular. 2,5-Diaminopyrimidine nucleoside triphosphate mutase (EC 3.5.4.16), encoded by LMLG_0500.
- H(+) + H2O + GTP <-> Formamidopyrimidine nucleoside triphosphate in the intracellular. GTP 8,9-hydrolase (EC 3.5.4.16), encoded by LMLG_0500.
- H2O + Formamidopyrimidine nucleoside triphosphate <-> 2 H(+) + formate + triaminopyrimidine triphosphate in the intracellular. formamidopyrimidine nucleoside triphosphate amidohydrolase (EC 3.5.4.16), encoded by LMLG_0500.